reannotated_base_v3 (JBEI/OMG): Glutathione metabolism
Organism: an organism or community that the file does not name
7 reactions and 14 genes.
The model file names no subsystems; reactions are grouped by the subsystem or pathway that their identifiers have in BiGG, VMH, KEGG or MetaCyc, so a group may be only a fragment of its pathway.

1. tryparedoxin:hydroperoxide oxidoreductase, EC 1.11.1.-, 1.11.1.15
   ROOH + Tryparedoxin ⇌ H2O + ROH + Tryparedoxin disulfide  (cytosol)

2. Isocitrate dehydrogenase (NADP+), EC 1.1.1.42
   NADP + Isocitrate ⇌ NADPH + CO2 + 2-Oxoglutarate + H+  (cytosol)

3. gamma-L-glutamyl-L-cysteine:glycine ligase (ADP-forming), EC 6.3.2.3
   ATP + Glycine + gamma-Glutamylcysteine ⇌ ADP + Phosphate + GSH  (cytosol)
   Genes: Pd630_LPD120577 or Pd630_LPD120605

4. glutathione hydralase (periplasmic), EC 2.3.2.2, 3.4.19.13
   H2O + GSH ⇌ L-Glutamate + Cys-Gly  (cytosol)
   Genes: Pd630_LPD009757 or Pd630_LPD00825

5. L-glutamate:L-cysteine gamma-ligase (ADP-forming), EC 6.3.2.2
   ATP + L-Glutamate + L-Cysteine ⇌ ADP + Phosphate + gamma-Glutamylcysteine  (cytosol)
   Genes: Pd630_LPD120590 or Pd630_LPD110185

6. Membrane alanine aminopeptidase, EC 3.4.11.1, 3.4.11.2, 3.4.11.23, 3.4.13.-, 3.4.13.18
   H2O + Cys-Gly ⇌ Glycine + L-Cysteine  (cytosol)
   Genes: (Pd630_LPD000229 or Pd630_LPD120288 or Pd630_LPD00470 or Pd630_LPD02797) or Pd630_LPD05246 or Pd630_LPD130150 or (Pd630_LPD05500 or Pd630_LPD073320)

7. RX:glutathione R-transferase
   GSH + RX ⇌ Halide + R-S-Glutathione  (cytosol)